One subsystem of HOT1A3_DRAM_genome_annotated_KO_2023_05_03_10_00_30_nogap_model_SEED_model (wosnat/HOT1A3-model), a genome-scale metabolic model of an organism or community that the file does not name: 8 reactions and 15 genes.
The model file names no subsystems; reactions are grouped by the subsystem or pathway that their identifiers have in BiGG, VMH, KEGG or MetaCyc, so a group may be only a fragment of its pathway.

1. isocitrate glyoxylate lyase succinate forming, EC 4.1.3.1
   Isocitrate → Succinate + Glyoxalate  (cytosol_0)
   Genes: ACZ81_RS13685

2. Glycolate:NAD+ oxidoreductase, EC 1.1.1.26, 1.1.1.29, 1.1.99.14
   NADH + Glyoxalate + H+ → NAD + Glycolate  (cytosol_0)
   Genes: ACZ81_RS19665

3. 4 hydroxy 2 oxoglutarate glyoxylate lyase pyruvate forming, EC 4.1.3.16, 4.1.3.42
   4-Hydroxy-2-oxoglutarate ⇌ Pyruvate + Glyoxalate  (cytosol_0)
   Genes: ACZ81_RS11890 or ACZ81_RS11735

4. hydroxypyruvate aldose ketose isomerase, EC 5.3.1.22
   Hydroxypyruvate ⇌ Tartronate semialdehyde  (cytosol_0)
   Genes: ACZ81_RS01575

5. hydrogen-peroxide:hydrogen-peroxide oxidoreductase, EC 1.11.1.21, 1.11.1.6
   2 H2O + O2 → 2 H2O2  (cytosol_0)
   Genes: ACZ81_RS16920 or ACZ81_RS02015 or ACZ81_RS11995

6. 10-Formyltetrahydrofolate amidohydrolase, EC 3.5.1.10
   H2O + 10-Formyltetrahydrofolate → Formate + H+ + Tetrahydrofolate  (cytosol_0)
   Genes: ACZ81_RS01760

7. glycine synthase, EC 1.4.4.2, 1.8.1.4, 2.1.2.10
   NAD + Glycine + Tetrahydrofolate → NADH + CO2 + NH3 + 5-10-Methylenetetrahydrofolate  (cytosol_0)
   Genes: ACZ81_RS14460 or ACZ81_RS14645 or ACZ81_RS14470 or ACZ81_RS14465

8. 2-Phosphoglycolate phosphohydrolase, EC 3.1.3.18
   H2O + 2-Phosphoglycolate → Phosphate + Glycolate  (cytosol_0)
   Genes: ACZ81_RS08530 or ACZ81_RS10880

Genes: ACZ81_RS13685, ACZ81_RS19665, ACZ81_RS01575, ACZ81_RS16920, ACZ81_RS02015, ACZ81_RS11995, ACZ81_RS14460, ACZ81_RS14645, ACZ81_RS14470, ACZ81_RS14465, ACZ81_RS11890, ACZ81_RS11735, ACZ81_RS01760, ACZ81_RS08530, ACZ81_RS10880

Subsystem: Glyoxylate and dicarboxylate metabolism